One subsystem of SRR9275233.asm1 (Gibbons-Lab/2021_microbiome_course_data), a genome-scale metabolic model of an organism or community that the file does not name: 7 reactions and 2 genes.
The model file names no subsystems; reactions are grouped by the subsystem or pathway that their identifiers have in BiGG, VMH, KEGG or MetaCyc, so a group may be only a fragment of its pathway.

reaction | equation | compartment | EC | gene rule | PMID
Levulinate CoA ligase | 4 Oxopentanoate + ATP + Coenzyme A => 4 Oxopentanoyl CoA + AMP + Diphosphate | cytosol | - | k141_82_19 | -
4 Oxopentanoyl CoA 4 dehydrogenase (NAD) | 4 Oxopentanoyl CoA + H+ + Nicotinamide adenine dinucleotide - reduced => 4 Hydroxypentanoyl CoA + Nicotinamide adenine dinucleotide | cytosol | - | k141_243_3 | -
4 Hydroxypentanoyl CoA kinase | 4 Hydroxypentanoyl CoA + ATP => 4 Phosphooxypentanoyl CoA + ADP + H+ | cytosol | - | - | -
4 (Phosphooxy pentanoyl CoA mutase | 4 Phosphooxypentanoyl CoA => 3 Pentenoyl CoA + Phosphate | cytosol | - | - | -
4 (Phosphooxy pentanoyl CoA mutase | 3 Pentenoyl CoA <=> 2 Pentenoyl CoA | cytosol | - | - | -
4 (Phosphooxy pentanoyl CoA mutase | 2 Pentenoyl CoA + H2O => 3-Hydroxypentoyl-CoA | cytosol | - | - | -
4 Oxopentanoyl CoA 4 dehydrogenase (NADP) | 4 Oxopentanoyl CoA + H+ + Nicotinamide adenine dinucleotide phosphate - reduced => 4 Hydroxypentanoyl CoA + Nicotinamide adenine dinucleotide phosphate | cytosol | - | k141_243_3 | -

Genes: k141_243_3, k141_82_19

Subsystem: Alternate Carbon, Levulinate Metabolism